De Novo Triacylglycerol Biosynthesis TG(i-21:0/i-12:0/i-18:0) (SMP0107721, PW108762)

Organism: Rattus norvegicus
Category: Metabolic

Description:
A triglyceride (TG, triacylglycerol, TAG, or triacylglyceride) is an ester derived from glycerol and three fatty acids. Triglycerides are the main constituents of body fat in humans and other animals, as well as vegetable fat. They are also present in the blood to enable the bidirectional transference of adipose fat and blood glucose from the liver, and are a major component of human skin oils (Wikipedia). De novo biosynthesis of triglycerides is also known as the phosphatidic acid pathway, and it is mainly associated with the liver and adipose tissue. All membrane-localized enzymes are coloured dark green in the image. First, dihydroxyacetone phosphate (or glycerone phosphate) from glycolysis is used by the cytosolic enzyme glycerol-3-phosphate dehydrogenase [NAD(+)] to synthesize sn-glycerol 3-phosphate. Second, the mitochondrial outer membrane enzyme glycerol-3-phosphate acyltransferase esterifies an acyl-group to the sn-1 position of sn-glycerol 3-phosphate to form 1-acyl-sn-glycerol 3-phosphate (lysophosphatidic acid or LPA). The next three steps are localized to the endoplasmic reticulum membrane. The enzyme 1-acyl-sn-glycerol-3-phosphate acyltransferase converts LPA into phosphatidic acid (1,2-diacyl-sn-glycerol 3-phosphate) by esterifying an acyl-group to the sn-2 position of the glycerol backbone. Next, magnesium-dependent phosphatidate phosphatase catalyzes the conversion of phosphatidic acid into diacylglycerol. Last, the enzyme diacylglycerol O-acyltransferase synthesizes triacylglycerol from diacylglycerol and a fatty acyl-CoA.

Reactions and transport:
1. NADH + Dihydroxyacetone phosphate + Hydrogen Ion => NAD + Glycerol 3-phosphate; catalysed by Glycerol-3-phosphate dehydrogenase [NAD(+)], cytoplasmic (Gpd1l)
2. Isoheneicosanoyl-CoA + Glycerol 3-phosphate => Coenzyme A + LPA(i-21:0/0:0); catalysed by Glycerol-3-phosphate acyltransferase 2, mitochondrial (Gpat2)
3. Transport: LPA(i-21:0/0:0) [Mitochondrial Outer Membrane] => LPA(i-21:0/0:0) [Endoplasmic Reticulum Membrane]
4. Isododecanoyl-CoA + LPA(i-21:0/0:0) => Coenzyme A + PA(i-21:0/i-12:0); catalysed by 1-acylglycerol-3-phosphate O-acyltransferase 1
5. Water + PA(i-21:0/i-12:0) => DG(i-21:0/i-12:0/0:0) + Phosphate; catalysed by Lipin 2
6. DG(i-21:0/i-12:0/0:0) + Isooctadecanoyl-CoA => Coenzyme A + TG(i-21:0/i-12:0/i-18:0); catalysed by Diacylglycerol O-acyltransferase (Dgat1)

Linked pathways:
Glycolysis via Dihydroxyacetone phosphate

Proteins:
Glycerol-3-phosphate dehydrogenase [NAD(+)] (Gpd1l, D3ZAP9); Glycerol-3-phosphate acyltransferase 2, mitochondrial (Gpat2, D3ZI76); 1-acylglycerol-3-phosphate O-acyltransferase 1; Lipin 2; Diacylglycerol O-acyltransferase 1 (Dgat1, Q9ERM3)

Metabolites:
Coenzyme A; DG(i-21:0/i-12:0/0:0); Dihydroxyacetone phosphate; Glycerol 3-phosphate; Hydrogen Ion; Isododecanoyl-CoA; Isoheneicosanoyl-CoA; Isooctadecanoyl-CoA; LPA(i-21:0/0:0); NAD; NADH; PA(i-21:0/i-12:0); Phosphate; TG(i-21:0/i-12:0/i-18:0); Water